Cardiolipin Biosynthesis CL(18:1(9Z)/18:4(6Z,9Z,12Z,15Z)/22:5(4Z,7Z,10Z,13Z,16Z)/22:6(4Z,7Z,10Z,13Z,16Z,19Z)) (SMP0653614)

Organism: Rattus norvegicus
Category: Metabolite Pathway / Metabolic

Summary:
Cardiolipin (CL) is an important component of the inner mitochondrial membrane where it constitutes about 20% of the total lipid composition. It is essential for the optimal function of numerous enzymes that are involved in mitochondrial energy metabolism (Wikipedia). Cardiolipin biosynthesis occurs mainly in the mitochondria, but there also exists an alternative synthesis route for CDP-diacylglycerol that takes place in the endoplasmic reticulum. This second route may supplement this pathway. All membrane-localized enzymes are coloured dark green in the image. First, dihydroxyacetone phosphate (or glycerone phosphate) from glycolysis is used by the cytosolic enzyme glycerol-3-phosphate dehydrogenase [NAD(+)] to synthesize sn-glycerol 3-phosphate. Second, the mitochondrial outer membrane enzyme glycerol-3-phosphate acyltransferase esterifies an acyl-group to the sn-1 position of sn-glycerol 3-phosphate to form 1-acyl-sn-glycerol 3-phosphate (lysophosphatidic acid or LPA). Third, the enzyme 1-acyl-sn-glycerol-3-phosphate acyltransferase converts LPA into phosphatidic acid (PA or 1,2-diacyl-sn-glycerol 3-phosphate) by esterifying an acyl-group to the sn-2 position of the glycerol backbone. PA is then transferred to the inner mitochondrial membrane to continue cardiolipin synthesis. Fourth, magnesium-dependent phosphatidate cytidylyltransferase catalyzes the conversion of PA into CDP-diacylglycerol. Fifth, CDP-diacylglycerol--glycerol-3-phosphate 3-phosphatidyltransferase synthesizes phosphatidylglycerophosphate (PGP). Sixth, phosphatidylglycerophosphatase and protein-tyrosine phosphatase dephosphorylates PGP to form phosphatidylglycerol (PG). Last, cardiolipin synthase catalyzes the synthesis of cardiolipin by transferring a phosphatidyl group from a second CDP-diacylglycerol to PG. It requires a divalent metal cation cofactor.

References:
PMID 15057822, PMID 22673903, PMID 15489334, PMID 15632090